# Cobalamin transport and metabolism - Porphyrobacter sp. ULC335
KEGG pathway poru04980
Organism: Porphyrobacter sp. ULC335 (Prokaryotes > Bacteria > Alphaproteobacteria > Porphyrobacter)
Projected from a reference pathway through KEGG orthologs, so not all of it need apply to this organism.
Only part of this genome's gene assignments is listed here.
Class: Organismal Systems > Digestive system

## Interactions and regulation (reference wiring, genes placed by orthology)
- Key: -> activation, -| inhibition, => induced expression, =| repressed expression, --- binding, -+- dissociation, ..> indirect effect, -/- lost interaction, ... state change.
- Cobamide coenzyme -> scpA

## Genes
- scpA (KVF90_10440): methylmalonyl-CoA mutase [K01847; EC 5.4.99.2]
